Pyruvate metabolism in Clostridium saudiense
Subsystem of Clostridium_sp__JCC_SEED_model (LuisSoares/MMinte), a genome-scale metabolic model of Clostridium saudiense. It holds 11 reactions and 15 genes.
The model file names no subsystems; reactions are grouped by the subsystem or pathway that their identifiers have in BiGG, VMH, KEGG or MetaCyc, so a group may be only a fragment of its pathway.

1. Lactate ferricytochrome c 2 oxidoreductase (rxn00146_c0), EC 1.1.2.4
   2 Cytochrome c3+ + D-Lactate <=> Pyruvate + 2 H+ + 2 Cytochrome c2+  (cytosol_0)
   Genes: fig|1414720.3.peg.2471

2. Lactate NAD oxidoreductase (rxn00500_c0), EC 1.1.1.28
   NAD + D-Lactate <=> NADH + Pyruvate + H+  (cytosol_0)
   Genes: fig|1414720.3.peg.2471 or fig|1414720.3.peg.2471

3. (S)-Lactate:ferricytochrome-c 2-oxidoreductase (rxn00145_c0), EC 1.1.2.3
   2 Cytochrome c3+ + L-Lactate <=> Pyruvate + 2 H+ + 2 Cytochrome c2+  (cytosol_0)
   Genes: fig|1414720.3.peg.1786 or fig|1414720.3.peg.735 or fig|1414720.3.peg.2532

4. ATP pyruvate phosphate phosphotransferase (rxn00151_c0), EC 2.7.9.1
   ATP + Phosphate + Pyruvate <=> PPi + AMP + Phosphoenolpyruvate + 2 H+  (cytosol_0)
   Genes: fig|1414720.3.peg.1103

5. phosphate oxaloacetate carboxy lyase adding phosphatephosphoenolpyruvate forming (rxn00251_c0), EC 4.1.1.31
   Phosphate + Oxaloacetate + H+ <=> H2O + CO2 + Phosphoenolpyruvate  (cytosol_0)
   Genes: fig|1414720.3.peg.1491

6. Acetyl-CoA:formate C-acetyltransferase (rxn00157_c0), EC 2.3.1.54
   Acetyl-CoA + Formate <=> CoA + Pyruvate  (cytosol_0)
   Genes: (fig|1414720.3.peg.894 or fig|1414720.3.peg.2647) or (fig|1414720.3.peg.1072 or fig|1414720.3.peg.895)

7. (S)-Malate:NADP+ oxidoreductase(oxaloacetate-decarboxylating) (rxn00161_c0), EC 1.1.1.40
   NADP + L-Malate => NADPH + CO2 + Pyruvate  (cytosol_0)
   Genes: fig|1414720.3.peg.1441

8. S lactate acetaldehyde lyase formate forming (rxn00542_c0), EC 4.1.2.36
   L-Lactate <=> Formate + Acetaldehyde  (cytosol_0)
   Genes: fig|1414720.3.peg.1154

9. S Lactoylglutathione methylglyoxal lyase isomerizing (rxn01834_c0), EC 4.4.1.5
   (R)-S-Lactoylglutathione <=> GSH + 2-Oxopropanal  (cytosol_0)
   Genes: fig|1414720.3.peg.228

10. diphosphate acetate phosphotransferase (rxn00230_c0), EC 2.7.2.12
   PPi + Acetate <=> Phosphate + Acetylphosphate  (cytosol_0)
   Genes: fig|1414720.3.peg.2546

11. Acetyl phosphate phosphohydrolase (rxn00227_c0), EC 3.6.1.7
   H2O + Acetylphosphate => Phosphate + Acetate + H+  (cytosol_0)
   Genes: fig|1414720.3.peg.1078

Genes: fig|1414720.3.peg.2471, fig|1414720.3.peg.1491, fig|1414720.3.peg.1786, fig|1414720.3.peg.735, fig|1414720.3.peg.2532, fig|1414720.3.peg.1103, fig|1414720.3.peg.2546, fig|1414720.3.peg.1078, fig|1414720.3.peg.1441, fig|1414720.3.peg.1154, fig|1414720.3.peg.894, fig|1414720.3.peg.2647, fig|1414720.3.peg.1072, fig|1414720.3.peg.895, fig|1414720.3.peg.228